Transport, Inner Membrane in Escherichia coli str. K-12 substr. MG1655 (part 1 of 3)
Subsystem of ReBMGly (HelgeMonsson/MasterThesis), a genome-scale metabolic model of Escherichia coli str. K-12 substr. MG1655. It holds 366 reactions and 299 genes.
The model file names no subsystems; reactions are grouped by the subsystem or pathway that their identifiers have in BiGG, VMH, KEGG or MetaCyc, so a group may be only a fragment of its pathway.

1. 1,2 diacylglycerol transport via flipping (periplasm to cytoplasm, n-C12:0)
   1,2-Diacyl-sn-glycerol (didodecanoyl, n-C12:0) [periplasm] => 1,2-Diacyl-sn-glycerol (didodecanoyl, n-C12:0) [cytosol]

2. 1,2 diacylglycerol transport via flipping (periplasm to cytoplasm, n-C14:0)
   1,2-Diacyl-sn-glycerol (ditetradecanoyl, n-C14:0) [periplasm] => 1,2-Diacyl-sn-glycerol (ditetradecanoyl, n-C14:0) [cytosol]

3. 1,2 diacylglycerol transport via flipping (periplasm to cytoplasm, n-C14:1)
   1,2-Diacyl-sn-glycerol (ditetradec-7-enoyl, n-C14:1) [periplasm] => 1,2-Diacyl-sn-glycerol (ditetradec-7-enoyl, n-C14:1) [cytosol]

4. 1,2 diacylglycerol transport via flipping (periplasm to cytoplasm, n-C16:0)
   1,2-Diacyl-sn-glycerol (dihexadecanoyl, n-C16:0) [periplasm] => 1,2-Diacyl-sn-glycerol (dihexadecanoyl, n-C16:0) [cytosol]

5. 1,2 diacylglycerol transport via flipping (periplasm to cytoplasm, n-C16:1)
   1,2-Diacyl-sn-glycerol (dihexadec-9-enoyl, n-C16:1) [periplasm] => 1,2-Diacyl-sn-glycerol (dihexadec-9-enoyl, n-C16:1) [cytosol]

6. 1,2 diacylglycerol transport via flipping (periplasm to cytoplasm, n-C18:0)
   1,2-Diacyl-sn-glycerol (dioctadecanoyl, n-C18:0) [periplasm] => 1,2-Diacyl-sn-glycerol (dioctadecanoyl, n-C18:0) [cytosol]

7. 1,2 diacylglycerol transport via flipping (periplasm to cytoplasm, n-C18:1)
   1,2-Diacyl-sn-glycerol (dioctadec-11-enoyl, n-C18:1) [periplasm] => 1,2-Diacyl-sn-glycerol (dioctadec-11-enoyl, n-C18:1) [cytosol]

8. (R)-Propane-1,2-diol facilitated transport (periplasm)
   (R)-Propane-1,2-diol [periplasm] <=> (R)-Propane-1,2-diol [cytosol]

9. (S)-Propane-1,2-diol facilitated transport (periplasm)
   (S)-Propane-1,2-diol [periplasm] <=> (S)-Propane-1,2-diol [cytosol]

10. 1,4-alpha-D-glucan transport via ABC system (periplasm)
   1,4-alpha-D-glucan [periplasm] + ATP [cytosol] + H2O [cytosol] => 1,4-alpha-D-glucan [cytosol] + ADP [cytosol] + H+ [cytosol] + Phosphate [cytosol]
   Genes: malG [b4032] and malE [b4034] and malK [b4035] and malF [b4033]

11. 2,3-diaminopropionate transport in via proton symport
   2,3-diaminopropionate [periplasm] + H+ [periplasm] => 2,3-diaminopropionate [cytosol] + H+ [cytosol]

12. Na+/ 2,3-Dioxo-L-gulonate symport (periplasm)
   2,3-Dioxo-L-gulonate [periplasm] + Sodium [periplasm] => 2,3-Dioxo-L-gulonate [cytosol] + Sodium [cytosol]
   Genes: yiaM [b3577] and yiaO [b3579] and yiaN [b3578]

13. 2-Acyl-sn-glycero-3-phosphatidate (n-C12:0) transporter via facilitated diffusion (periplasm)
   2-dodecanoyl-sn-glycerol 3-phosphate [periplasm] => 2-dodecanoyl-sn-glycerol 3-phosphate [cytosol]
   Genes: lplT [b2835]

14. 2-Acyl-sn-glycero-3-phosphatidate (n-C14:0) transporter via facilitated diffusion (periplasm)
   2-tetradecanoyl-sn-glycerol 3-phosphate [periplasm] => 2-tetradecanoyl-sn-glycerol 3-phosphate [cytosol]
   Genes: lplT [b2835]

15. 2-Acyl-sn-glycero-3-phosphatidate (n-C14:1) transporter via facilitated diffusion (periplasm)
   2-tetradec-7-enoyl-sn-glycerol 3-phosphate [periplasm] => 2-tetradec-7-enoyl-sn-glycerol 3-phosphate [cytosol]
   Genes: lplT [b2835]

16. 2-Acyl-sn-glycero-3-phosphatidate (n-C16:0) transporter via facilitated diffusion (periplasm)
   2-hexadecanoyl-sn-glycerol 3-phosphate [periplasm] => 2-hexadecanoyl-sn-glycerol 3-phosphate [cytosol]
   Genes: lplT [b2835]

17. 2-Acyl-sn-glycero-3-phosphatidate (n-C16:1) transporter via facilitated diffusion (periplasm)
   2-hexadec-9-enoyl-sn-glycerol 3-phosphate [periplasm] => 2-hexadec-9-enoyl-sn-glycerol 3-phosphate [cytosol]
   Genes: lplT [b2835]

18. 2-Acyl-sn-glycero-3-phosphatidate (n-C18:0) transporter via facilitated diffusion (periplasm)
   2-octadecanoyl-sn-glycerol 3-phosphate [periplasm] => 2-octadecanoyl-sn-glycerol 3-phosphate [cytosol]
   Genes: lplT [b2835]

19. 2-Acyl-sn-glycero-3-phosphatidate (n-C18:1) transporter via facilitated diffusion (periplasm)
   2-octadec-11-enoyl-sn-glycerol 3-phosphate [periplasm] => 2-octadec-11-enoyl-sn-glycerol 3-phosphate [cytosol]
   Genes: lplT [b2835]

20. 2-Acyl-sn-glycero-3-phosphoethanolamine (n-C12:0) transporter via facilitated diffusion (periplasm)
   2-Acyl-sn-glycero-3-phosphoethanolamine (n-C12:0) [periplasm] => 2-Acyl-sn-glycero-3-phosphoethanolamine (n-C12:0) [cytosol]
   Genes: lplT [b2835]

21. 2-Acyl-sn-glycero-3-phosphoethanolamine (n-C14:0) transporter via facilitated diffusion (periplasm)
   2-Acyl-sn-glycero-3-phosphoethanolamine (n-C14:0) [periplasm] => 2-Acyl-sn-glycero-3-phosphoethanolamine (n-C14:0) [cytosol]
   Genes: lplT [b2835]

22. 2-Acyl-sn-glycero-3-phosphoethanolamine (n-C14:1) transporter via facilitated diffusion (periplasm)
   2-Acyl-sn-glycero-3-phosphoethanolamine (n-C14:1) [periplasm] => 2-Acyl-sn-glycero-3-phosphoethanolamine (n-C14:1) [cytosol]
   Genes: lplT [b2835]

23. 2-Acyl-sn-glycero-3-phosphoethanolamine (n-C16:0) transporter via facilitated diffusion (periplasm)
   2-Acyl-sn-glycero-3-phosphoethanolamine (n-C16:0) [periplasm] => 2-Acyl-sn-glycero-3-phosphoethanolamine (n-C16:0) [cytosol]
   Genes: lplT [b2835]

24. 2-Acyl-sn-glycero-3-phosphoethanolamine (n-C16:1) transporter via facilitated diffusion (periplasm)
   2-Acyl-sn-glycero-3-phosphoethanolamine (n-C16:1) [periplasm] => 2-Acyl-sn-glycero-3-phosphoethanolamine (n-C16:1) [cytosol]
   Genes: lplT [b2835]

25. 2-Acyl-sn-glycero-3-phosphoethanolamine (n-C18:0) transporter via facilitated diffusion (periplasm)
   2-Acyl-sn-glycero-3-phosphoethanolamine (n-C18:0) [periplasm] => 2-Acyl-sn-glycero-3-phosphoethanolamine (n-C18:0) [cytosol]
   Genes: lplT [b2835]

26. 2-Acyl-sn-glycero-3-phosphoethanolamine (n-C18:1) transporter via facilitated diffusion (periplasm)
   2-Acyl-sn-glycero-3-phosphoethanolamine (n-C18:1) [periplasm] => 2-Acyl-sn-glycero-3-phosphoethanolamine (n-C18:1) [cytosol]
   Genes: lplT [b2835]

27. 2-Acyl-sn-glycero-3-phosphoglycerol (n-C12:0) transporter via facilitated diffusion (periplasm)
   2-Acyl-sn-glycero-3-phosphoglycerol (n-C12:0) [periplasm] => 2-Acyl-sn-glycero-3-phosphoglycerol (n-C12:0) [cytosol]
   Genes: lplT [b2835]

28. 2-Acyl-sn-glycero-3-phosphoglycerol (n-C14:0) transporter via facilitated diffusion (periplasm)
   2-Acyl-sn-glycero-3-phosphoglycerol (n-C14:0) [periplasm] => 2-Acyl-sn-glycero-3-phosphoglycerol (n-C14:0) [cytosol]
   Genes: lplT [b2835]

29. 2-Acyl-sn-glycero-3-phosphoglycerol (n-C14:1) transporter via facilitated diffusion (periplasm)
   2-Acyl-sn-glycero-3-phosphoglycerol (n-C14:1) [periplasm] => 2-Acyl-sn-glycero-3-phosphoglycerol (n-C14:1) [cytosol]
   Genes: lplT [b2835]

30. 2-Acyl-sn-glycero-3-phosphoglycerol (n-C16:0) transporter via facilitated diffusion (periplasm)
   2-Acyl-sn-glycero-3-phosphoglycerol (n-C16:0) [periplasm] => 2-Acyl-sn-glycero-3-phosphoglycerol (n-C16:0) [cytosol]
   Genes: lplT [b2835]

31. 2-Acyl-sn-glycero-3-phosphoglycerol (n-C16:1) transporter via facilitated diffusion (periplasm)
   2-Acyl-sn-glycero-3-phosphoglycerol (n-C16:1) [periplasm] => 2-Acyl-sn-glycero-3-phosphoglycerol (n-C16:1) [cytosol]
   Genes: lplT [b2835]

32. 2-Acyl-sn-glycero-3-phosphoglycerol (n-C18:0) transporter via facilitated diffusion (periplasm)
   2-Acyl-sn-glycero-3-phosphoglycerol (n-C18:0) [periplasm] => 2-Acyl-sn-glycero-3-phosphoglycerol (n-C18:0) [cytosol]
   Genes: lplT [b2835]

33. 2-Acyl-sn-glycero-3-phosphoglycerol (n-C18:1) transporter via facilitated diffusion (periplasm)
   2-Acyl-sn-glycero-3-phosphoglycerol (n-C18:1) [periplasm] => 2-Acyl-sn-glycero-3-phosphoglycerol (n-C18:1) [cytosol]
   Genes: lplT [b2835]

34. 2-Deoxy-D-glucose transport via PEP:Pyr PTS (periplasm)
   2 Deoxy D glucose [periplasm] + Phosphoenolpyruvate [cytosol] => 2 Deoxy D glucose 6 phosphate [cytosol] + Pyruvate [cytosol]
   Genes: ptsH [b2415] and manX [b1817] and manZ [b1819] and ptsI [b2416] and manY [b1818]

35. Pyruvate reversible transport via proton symport (periplasm)
   H+ [periplasm] + Pyruvate [periplasm] <=> H+ [cytosol] + Pyruvate [cytosol]

36. 3-hydroxypropionate transport via proton symport (periplasm)
   3-Hydroxypropanoate [cytosol] + H+ [cytosol] => 3-Hydroxypropanoate [periplasm] + H+ [periplasm]

37. P-aminobenzoyl glutamate:H+ symporter
   4-aminobenzoyl-glutamate [periplasm] + H+ [periplasm] <=> 4-aminobenzoyl-glutamate [cytosol] + H+ [cytosol]
   Genes: abgT [b1336]

38. 4-hydroxybenzoate transport out via antiporter
   4-Hydroxybenzoate [cytosol] + H+ [periplasm] => 4-Hydroxybenzoate [periplasm] + H+ [cytosol]
   Genes: aaeB [b3240] and aaeA [b3241]

39. 5-Dehydro-D-gluconate transport via proton symport, reversible (periplasm)
   5-Dehydro-D-gluconate [periplasm] + H+ [periplasm] <=> 5-Dehydro-D-gluconate [cytosol] + H+ [cytosol]
   Genes: idnT [b4265]

40. 5-Methylthio-D-ribose transport via proton symport (periplasm)
   5-Methylthio-D-ribose [cytosol] + H+ [cytosol] => 5-Methylthio-D-ribose [periplasm] + H+ [periplasm]

41. Acetoacetate transport via proton symport  (periplasm)
   Acetoacetate [periplasm] + H+ [periplasm] <=> Acetoacetate [cytosol] + H+ [cytosol]
   Genes: atoE [b2223]

42. Acetaldehyde reversible transport (periplasm)
   Acetaldehyde [periplasm] <=> Acetaldehyde [cytosol]
   Genes: none (spontaneous)

43. N-Acetyl-D-glucosamine transport via PEP:Pyr PTS  (periplasm)
   N-Acetyl-D-glucosamine [periplasm] + Phosphoenolpyruvate [cytosol] => N-Acetyl-D-glucosamine 6-phosphate [cytosol] + Pyruvate [cytosol]
   Genes: (ptsI [b2416] and crr [b2417] and ptsH [b2415] and ptsG [b1101]) or (ptsH [b2415] and ptsI [b2416] and nagE [b0679])

44. N-acetyl-D-mannosamine transport via PTS  (periplasm)
   N-Acetyl-D-mannosamine [periplasm] + Phosphoenolpyruvate [cytosol] => N-Acetyl-D-mannosamine 6-phosphate [cytosol] + Pyruvate [cytosol]
   Genes: ptsH [b2415] and manY [b1818] and ptsI [b2416] and manX [b1817] and manZ [b1819]

45. N-acetylmuramate transport via PEP:Pyr PTS (periplasm)
   N-Acetylmuramate [periplasm] + Phosphoenolpyruvate [cytosol] => N-acetylmuramate 6-phosphate [cytosol] + Pyruvate [cytosol]
   Genes: crr [b2417] and ptsI [b2416] and ptsH [b2415] and murP [b2429]

46. N-acetylneuraminate proton symport (periplasm)
   N-Acetylneuraminate [periplasm] + H+ [periplasm] => N-Acetylneuraminate [cytosol] + H+ [cytosol]
   Genes: nanT [b3224]

47. O-Acetyl-L-serine export via facilitated transport
   O-Acetyl-L-serine [cytosol] => O-Acetyl-L-serine [periplasm]
   Genes: eamB [b2578] or eamA [b1533]

48. Acetate reversible transport via proton symport (periplasm)
   Acetate [periplasm] + H+ [periplasm] <=> Acetate [cytosol] + H+ [cytosol]
   Genes: satP [b0010]

49. Na+/Acetate symport (periplasm)
   Acetate [periplasm] + Sodium [periplasm] => Acetate [cytosol] + Sodium [cytosol]
   Genes: actP [b4067]

50. Adenine transport via proton symport (reversible) (periplasm)
   Adenine [periplasm] + H+ [periplasm] <=> Adenine [cytosol] + H+ [cytosol]
   Genes: xanP [b3654] or adeP [b3714] or adeQ [b3664]

51. Adenosine transport in via proton symport (periplasm)
   Adenosine [periplasm] + H+ [periplasm] => Adenosine [cytosol] + H+ [cytosol]
   Genes: nupG [b2964] or nupC [b2393]

52. Adenosine transport in via proton symport (periplasm)
   Adenosine [periplasm] + H+ [periplasm] <=> Adenosine [cytosol] + H+ [cytosol]
   Genes: xapB [b2406]

53. Adenosylcobalamin transport via ABC system (periplasm)
   Adenosylcobalamin [periplasm] + ATP [cytosol] + H2O [cytosol] => Adenosylcobalamin [cytosol] + ADP [cytosol] + H+ [cytosol] + Phosphate [cytosol]
   Genes: btuD [b1709] and btuF [b0158] and btuC [b1711]

54. 2-oxoglutarate reversible transport via symport (periplasm)
   2-Oxoglutarate [periplasm] + H+ [periplasm] <=> 2-Oxoglutarate [cytosol] + H+ [cytosol]
   Genes: kgtP [b2587]

55. D-alanyl-D-alanine (DalaDala) transport via ABC system (periplasm)
   D-Alanyl-D-alanine [periplasm] + ATP [cytosol] + H2O [cytosol] => ADP [cytosol] + D-Alanyl-D-alanine [cytosol] + H+ [cytosol] + Phosphate [cytosol]
   Genes: (dppA [b3544] and dppC [b3542] and dppB [b3543] and dppF [b3540] and dppD [b3541]) or (ddpA [b1487] and ddpB [b1486] and ddpF [b1483] and ddpC [b1485] and ddpD [b1484])

56. Allantoin transport in via proton symport (periplasm)
   Allantoin [periplasm] + H+ [periplasm] <=> Allantoin [cytosol] + H+ [cytosol]
   Genes: allW [b0511]

57. D-allose transport via ABC system (periplasm)
   D-Allose [periplasm] + ATP [cytosol] + H2O [cytosol] => ADP [cytosol] + D-Allose [cytosol] + H+ [cytosol] + Phosphate [cytosol]
   Genes: alsA [b4087] and alsB [b4088] and alsC [b4086]

58. Aerobactin transport via ABC system (periplasm)
   Aerobactin [periplasm] + ATP [cytosol] + H2O [cytosol] => ADP [cytosol] + Aerobactin [cytosol] + H+ [cytosol] + Phosphate [cytosol]
   Genes: fhuC [b0151] and fhuB [b0153] and fhuD [b0152]

59. Arbutin transport via PEP:Pyr PTS (periplasm)
   Arbutin [periplasm] + Phosphoenolpyruvate [cytosol] => Arbutin 6-phosphate [cytosol] + Pyruvate [cytosol]
   Genes: (bglF [b3722] and ptsI [b2416] and ptsH [b2415]) or (ascF [b2715] and ptsI [b2416] and ptsH [b2415])

60. L-ascorbate transport via PEP:Pyr PTS (periplasm)
   L-Ascorbate [periplasm] + Phosphoenolpyruvate [cytosol] => L-ascorbate-6-phosphate [cytosol] + Pyruvate [cytosol]
   Genes: ulaC [b4195] and ulaA [b4193] and ptsH [b2415] and ptsI [b2416] and ulaB [b4194]

61. L-asparagine reversible transport via proton symport (periplasm)
   L-Asparagine [periplasm] + H+ [periplasm] <=> L-Asparagine [cytosol] + H+ [cytosol]
   Genes: ansP [b1453]

62. Arsenite efflux via ATP hydrolysis (periplasm), EC 3.6.3.16
   Arsenite [cytosol] + ATP [cytosol] + H2O [cytosol] => ADP [cytosol] + Arsenite [periplasm] + H+ [cytosol] + Phosphate [cytosol]
   Genes: arsB [b3502]

63. L-aspartate transport via ABC system (periplasm), EC 3.6.3.21
   L-Aspartate [periplasm] + ATP [cytosol] + H2O [cytosol] => ADP [cytosol] + L-Aspartate [cytosol] + H+ [cytosol] + Phosphate [cytosol]
   Genes: gltJ [b0654] and gltL [b0652] and gltI [b0655] and gltK [b0653]

64. L-aspartate uptake via facillitated diffusion
   L-Aspartate [periplasm] <=> L-Aspartate [cytosol]
   Genes: dauA [b1206]

65. Succinate:aspartate antiporter (periplasm)
   L-Aspartate [periplasm] + Succinate [cytosol] <=> L-Aspartate [cytosol] + Succinate [periplasm]
   Genes: dcuA [b4138] or dcuB [b4123] or dcuC [b0621]

66. Succinate transport via diffusion in (periplasm)
   Succinate [periplasm] <=> Succinate [cytosol]
   Genes: dauA [b1206]

67. Citrate transport via succinate antiport (periplasm)
   Citrate [periplasm] + Succinate [cytosol] => Citrate [cytosol] + Succinate [periplasm]
   Genes: citT [b0612]

68. Citrate transport out via proton antiport (periplasm)
   Citrate [cytosol] + H+ [periplasm] => Citrate [periplasm] + H+ [cytosol]

69. Succinate transport via proton symport (2 H) (periplasm)
   2 H+ [periplasm] + Succinate [periplasm] => 2 H+ [cytosol] + Succinate [cytosol]
   Genes: dctA [b3528] or satP [b0010]

70. Succinate:fumarate antiporter (periplasm)
   Fumarate [periplasm] + Succinate [cytosol] <=> Fumarate [cytosol] + Succinate [periplasm]
   Genes: dcuB [b4123] or dcuC [b0621] or dcuA [b4138]

71. Fumarate transport via diffusion in (periplasm)
   Fumarate [periplasm] <=> Fumarate [cytosol]
   Genes: dauA [b1206]

72. Succintate transport via proton symport (3 H) (periplasm)
   3 H+ [periplasm] + Succinate [periplasm] => 3 H+ [cytosol] + Succinate [cytosol]
   Genes: dcuB [b4123] or dcuA [b4138]

73. Succinate:malate antiporter (periplasm)
   L-Malate [periplasm] + Succinate [cytosol] <=> L-Malate [cytosol] + Succinate [periplasm]
   Genes: dcuA [b4138] or dcuB [b4123] or dcuC [b0621]

74. L-malate transport out via proton antiport (periplasm)
   H+ [periplasm] + L-Malate [cytosol] => H+ [cytosol] + L-Malate [periplasm]

75. Malate transport via proton symport (2 H) (periplasm)
   2 H+ [periplasm] + L-Malate [periplasm] => 2 H+ [cytosol] + L-Malate [cytosol]
   Genes: dctA [b3528]

76. Malate transport via proton symport (3 H) (periplasm)
   3 H+ [periplasm] + L-Malate [periplasm] => 3 H+ [cytosol] + L-Malate [cytosol]
   Genes: dcuB [b4123] or dcuA [b4138]

77. Succinate:D-tartrate antiporter (periplasm)
   Succinate [cytosol] + D-tartrate [periplasm] <=> Succinate [periplasm] + D-tartrate [cytosol]
   Genes: dcuB [b4123]

78. Tartrate/succinate antiporter (periplasm)
   Succinate [cytosol] + L-tartrate [periplasm] <=> Succinate [periplasm] + L-tartrate [cytosol]
   Genes: ttdT [b3063]

79. Aspartate transport via proton symport (2 H) (periplasm)
   L-Aspartate [periplasm] + 2 H+ [periplasm] => L-Aspartate [cytosol] + 2 H+ [cytosol]
   Genes: dctA [b3528]

80. L-asparate transport via proton symport (3 H) (periplasm)
   L-Aspartate [periplasm] + 3 H+ [periplasm] => L-Aspartate [cytosol] + 3 H+ [cytosol]
   Genes: dcuA [b4138] or dcuB [b4123]

81. L-aspartate transport in via proton symport (periplasm)
   L-Aspartate [periplasm] + H+ [periplasm] => L-Aspartate [cytosol] + H+ [cytosol]
   Genes: gltP [b4077]

82. Beta-alanine transport in via proton symport (periplasm)
   Beta-Alanine [periplasm] + H+ [periplasm] => Beta-Alanine [cytosol] + H+ [cytosol]
   Genes: cycA [b4208]

83. Biotin transport via proton symport (periplasm)
   Biotin [periplasm] + H+ [periplasm] => Biotin [cytosol] + H+ [cytosol]

84. Butanesulfonate transport via ABC system (periplasm)
   ATP [cytosol] + Butanesulfonate [periplasm] + H2O [cytosol] => ADP [cytosol] + Butanesulfonate [cytosol] + H+ [cytosol] + Phosphate [cytosol]
   Genes: (ssuC [b0934] and ssuB [b0933] and ssuA [b0936]) or (tauB [b0366] and tauA [b0365] and tauC [b0367])

85. Butyrate transport via proton symport, reversible (periplasm)
   Butyrate (n-C4:0) [periplasm] + H+ [periplasm] <=> Butyrate (n-C4:0) [cytosol] + H+ [cytosol]
   Genes: atoE [b2223]

86. Cobinamide transport via ABC system (uptake, periplasm), EC 3.6.3.33
   ATP [cytosol] + Cobinamide [periplasm] + H2O [cytosol] => ADP [cytosol] + Cobinamide [cytosol] + H+ [cytosol] + Phosphate [cytosol]
   Genes: btuC [b1711] and btuF [b0158] and btuD [b1709]

87. Cob(1)alamin transport via ABC system (periplasm), EC 3.6.3.33
   ATP [cytosol] + Cob(I)alamin [periplasm] + H2O [cytosol] => ADP [cytosol] + Cob(I)alamin [cytosol] + H+ [cytosol] + Phosphate [cytosol]
   Genes: btuD [b1709] and btuF [b0158] and btuC [b1711]

88. Cellobiose transport via PEPPyr PTS
   Cellobiose [extracellular space] + Phosphoenolpyruvate [cytosol] => 6-Phospho-beta-D-glucosyl-(1,4)-D-glucose [cytosol] + Pyruvate [cytosol]
   Genes: (ascF [b2715] and ptsI [b2416] and ptsH [b2415]) or (ptsI [b2416] and chbB [b1738] and chbC [b1737] and chbA [b1736] and ptsH [b2415])

89. L-Cysteinylglycine (Cys-Gly) transport via ABC system (periplasm)
   ATP [cytosol] + Cys Gly [periplasm] + H2O [cytosol] => ADP [cytosol] + Cys Gly [cytosol] + H+ [cytosol] + Phosphate [cytosol]
   Genes: dppA [b3544] and dppC [b3542] and dppB [b3543] and dppF [b3540] and dppD [b3541]

90. Methane Transport(periplasm)
   Methane [cytosol] => Methane [periplasm]

91. Cholate transport via proton antiport
   Cholate c [cytosol] + H+ [periplasm] => Cholate c [periplasm] + H+ [cytosol]
   Genes: mdtM [b4337]

92. Chitobiose transport via PEP:Pyr PTS (periplasm)
   N,N'-diacetylchitobiose [periplasm] + Phosphoenolpyruvate [cytosol] => Diacetylchitobiose-6-phosphate [cytosol] + Pyruvate [cytosol]
   Genes: chbB [b1738] and chbC [b1737] and chbA [b1736] and ptsH [b2415] and ptsI [b2416]

93. CO2 transporter via diffusion (periplasm)
   CO2 [periplasm] <=> CO2 [cytosol]
   Genes: none (spontaneous)

94. Coprogen transport via ABC system (periplasm)
   ATP [cytosol] + Coprogen [periplasm] + H2O [cytosol] => ADP [cytosol] + Coprogen [cytosol] + H+ [cytosol] + Phosphate [cytosol]
   Genes: fhuC [b0151] and fhuB [b0153] and fhuD [b0152]

95. L-carnitine transport via ABC system (periplasm)
   ATP [cytosol] + L-Carnitine [periplasm] + H2O [cytosol] => ADP [cytosol] + L-Carnitine [cytosol] + H+ [cytosol] + Phosphate [cytosol]
   Genes: proX [b2679] and proV [b2677] and proW [b2678]

96. L-carnitine outward transport (H+ antiport)
   L-Carnitine [periplasm] + H+ [periplasm] <=> L-Carnitine [cytosol] + H+ [cytosol]
   Genes: proP [b4111]

97. Carnitine/butyrobetaine antiporter (periplasm)
   L-Carnitine [periplasm] + Gamma-butyrobetaine [cytosol] => L-Carnitine [cytosol] + Gamma-butyrobetaine [periplasm]
   Genes: caiT [b0040]

98. Cytosine transport in via proton symport (periplasm)
   Cytosine [periplasm] + H+ [periplasm] => Cytosine [cytosol] + H+ [cytosol]
   Genes: codB [b0336]

99. Crotonobetaine transport via ABC system (periplasm)
   ATP [cytosol] + Crotonobetaine [periplasm] + H2O [cytosol] => ADP [cytosol] + Crotonobetaine [cytosol] + H+ [cytosol] + Phosphate [cytosol]
   Genes: proW [b2678] and proV [b2677] and proX [b2679]

100. Cronobetaine outward transport (H+ antiport)
   Crotonobetaine [periplasm] + H+ [periplasm] <=> Crotonobetaine [cytosol] + H+ [cytosol]
   Genes: proP [b4111]

101. Copper transport out via permease (no H+)
   Cu+ [cytosol] => Cu+ [periplasm]
   Genes: mscL [b3291] or mscK [b0465] or ynaI [b1330] or ybdG [b0577] or mscM [b4159] or mscS [b2924] or ybiO [b0808]

102. Cyanate transport via proton symport (periplasm)
   Cyanate [periplasm] + H+ [periplasm] => Cyanate [cytosol] + H+ [cytosol]
   Genes: cynX [b0341]

103. D-cysteine uptake via ABC system (periplasm)
   ATP [cytosol] + D-Cysteine [periplasm] + H2O [cytosol] => ADP [cytosol] + D-Cysteine [cytosol] + H+ [cytosol] + Phosphate [cytosol]

104. Cystine efflux transport
   L Cystine [cytosol] => L Cystine [periplasm]
   Genes: yijE [b3943]

105. Cytidine transport in via proton symport (periplasm)
   Cytidine [periplasm] + H+ [periplasm] => Cytidine [cytosol] + H+ [cytosol]
   Genes: nupC [b2393] or nupG [b2964]

106. Cytidine transport in via proton symport (periplasm)
   Cytidine [periplasm] + H+ [periplasm] <=> Cytidine [cytosol] + H+ [cytosol]
   Genes: xapB [b2406]

107. Deoxyadenosine transport in via proton symport (periplasm)
   Deoxyadenosine [periplasm] + H+ [periplasm] => Deoxyadenosine [cytosol] + H+ [cytosol]
   Genes: nupC [b2393] or nupG [b2964]

108. D-alanine transport in via proton symport (periplasm)
   D-Alanine [periplasm] + H+ [periplasm] => D-Alanine [cytosol] + H+ [cytosol]
   Genes: cycA [b4208]

109. M-diaminopimelic acid ABC transport (periplasm)
   Meso-2,6-Diaminoheptanedioate [periplasm] + ATP [cytosol] + H2O [cytosol] => Meso-2,6-Diaminoheptanedioate [cytosol] + ADP [cytosol] + H+ [cytosol] + Phosphate [cytosol]

110. Deoxycytidine transport in via proton symport (periplasm)
   Deoxycytidine [periplasm] + H+ [periplasm] => Deoxycytidine [cytosol] + H+ [cytosol]
   Genes: nupC [b2393] or nupG [b2964]

111. 2-dehydro-3-deoxy-D-gluconate transport via proton symport, reversible (periplasm)
   2-Dehydro-3-deoxy-D-gluconate [periplasm] + H+ [periplasm] <=> 2-Dehydro-3-deoxy-D-gluconate [cytosol] + H+ [cytosol]
   Genes: kdgT [b3909]

112. Deoxyguanosine transport in via proton symport (periplasm)
   Deoxyguanosine [periplasm] + H+ [periplasm] => Deoxyguanosine [cytosol] + H+ [cytosol]
   Genes: nupG [b2964]

113. Dihydroxyacetone transport via facilitated diffusion (periplasm)
   Dihydroxyacetone [periplasm] <=> Dihydroxyacetone [cytosol]

114. 2,3-dihydroxypropane 1-sulfonate transporter
   2,3-Dihydroxypropane-1-sulfonate [cytosol] => 2,3-Dihydroxypropane-1-sulfonate [periplasm]
   Genes: yihP [b3877]

115. Deoxyinosine transport in via proton symport (periplasm)
   Deoxyinosine [periplasm] + H+ [periplasm] => Deoxyinosine [cytosol] + H+ [cytosol]
   Genes: nupG [b2964]

116. Dimethyl sulfoxide transport via diffusion (periplasm)
   Dimethyl sulfoxide [periplasm] <=> Dimethyl sulfoxide [cytosol]
   Genes: none (spontaneous)

117. D-serine transport in via proton symport (periplasm)
   H+ [periplasm] + D-Serine [periplasm] => H+ [cytosol] + D-Serine [cytosol]
   Genes: cycA [b4208]

118. Deoxyuridine transport in via proton symport (periplasm)
   Deoxyuridine [periplasm] + H+ [periplasm] => Deoxyuridine [cytosol] + H+ [cytosol]
   Genes: nupC [b2393] or nupG [b2964]

119. D-xylonate reversible tranposrt (periplasm)
   D-Xylonate [periplasm] <=> D-Xylonate [cytosol]

120. D-lactate transport via proton symport (periplasm)
   H+ [periplasm] + D-Lactate [periplasm] <=> H+ [cytosol] + D-Lactate [cytosol]
   Genes: lldP [b3603] or glcA [b2975]

121. Ethanolamine transport in via proton symport
   Ethanolamine [periplasm] + H+ [periplasm] => Ethanolamine [cytosol] + H+ [cytosol]

122. Ethanesulfonate transport via ABC system (periplasm)
   ATP [cytosol] + Ethanesulfonate [periplasm] + H2O [cytosol] => ADP [cytosol] + Ethanesulfonate [cytosol] + H+ [cytosol] + Phosphate [cytosol]
   Genes: ssuC [b0934] and ssuB [b0933] and ssuA [b0936]

123. Ethanol reversible transport via diffusion (periplasm)
   Ethanol [periplasm] <=> Ethanol [cytosol]
   Genes: none (spontaneous)

124. Fructose-6-phosphate transport via phosphate antiport (periplasm)
   D-Fructose 6-phosphate [periplasm] + 2 Phosphate [cytosol] => D-Fructose 6-phosphate [cytosol] + 2 Phosphate [periplasm]
   Genes: uhpT [b3666]

125. FAD transporter, periplasm
   FAD [cytosol] => FAD [periplasm]
   Genes: yeeO [b1985]

126. Formaldehyde transport via diffusion (periplasm)
   Formaldehyde [periplasm] <=> Formaldehyde [cytosol]
   Genes: none (spontaneous)

127. Enterochelin transport (secretion)
   Enterochelin [cytosol] + H+ [periplasm] => Enterochelin [periplasm] + H+ [cytosol]
   Genes: entS [b0591]

128. FMN transporter, periplasm
   FMN [cytosol] => FMN [periplasm]
   Genes: yeeO [b1985]

129. Fructoselysine transport via proton symport (periplasm)
   Fructoselysine [periplasm] + H+ [periplasm] => Fructoselysine [cytosol] + H+ [cytosol]
   Genes: frlA [b3370]